S. cerevisiae genome-scale model (bheavner/yeast_models): Anaplerotic reactions
Organism: Saccharomyces cerevisiae
9 reactions and 9 genes.

1. Isocitrate lyase, EC 4.1.3.1
   isocitrate → glyoxylate + succinate  (cytoplasm)
   Genes: ICL1 [YER065C]

2. Malate synthase 2, glyoxysomal, EC 2.3.3.9
   acetyl-CoA + glyoxylate → CoA + malate  (cytoplasm)
   Genes: DAL7 [YIR031C]

3. Malate synthase 1, glyoxysomal, EC 2.3.3.9
   acetyl-CoA + glyoxylate → CoA + malate  (cytoplasm)
   Genes: MLS1 [YNL117W]

4. Mitochondrial 2-methylisocitrate lyase, EC 4.1.3.30
   isocitrate → glyoxylate + succinate  (cytoplasm)
   Genes: ICL2 [YPR006C]

5. Fructose-1,6-bisphosphatase, EC 3.1.3.11
   beta-D-fructofuranose 1,6-bisphosphate → beta-D-fructofuranose 6-phosphate + phosphate  (cytoplasm)
   Genes: FBP1 [YLR377C]

6. Pyruvate carboxylase 1, EC 6.4.1.1
   ATP + CO2 + pyruvate → ADP + phosphate + oxaloacetate  (cytoplasm)
   Genes: PYC1 [YGL062W]

7. Phosphoenolpyruvate carboxykinase [ATP], EC 4.1.1.49
   ATP + oxaloacetate → ADP + CO2 + phosphoenolpyruvate  (cytoplasm)
   Genes: PCK1 [YKR097W]

8. Pyruvate carboxylase 2, EC 6.4.1.1
   ATP + CO2 + pyruvate → ADP + phosphate + oxaloacetate  (cytoplasm)
   Genes: PYC2 [YBR218C]

9. NAD-dependent malic enzyme, mitochondrial, EC 1.1.1.38
   malate + NADP(+) → CO2 + NADPH + pyruvate  (mitochondrion)
   Genes: MAE1 [YKL029C]